Pathway: Nitrogen cycle - Erwinia persicina
KEGG pathway epe01310
Organism: Erwinia persicina (Prokaryotes > Bacteria > Enterobacteria > Erwinia)
Derived from the reference map by orthology, which does not show that the pathway is active here.
Class: Pathway map

This map is essentially the same as map00910 Nitrogen metabolism, but an emphasis here is how chemical compounds are transformed as a biogeochemical cycle and how different microorganisms are involved in specific transformation processes represented by KEGG module M numbers. They include: nitrogen fixation of converting atmospheric nitrogen to ammonia by diazotrophs, such as Rhizobium and Klebsiella, nitrification or oxidation of ammonia to nitrite and nitrate by denitrifying bacteria, such as Nitrosospira, denitrification or reduction of nitrate ultimately to molecular nitrogen by denitrifying bacteria, such as Pseudomonas, dissimilatory nitrate reduction from nitrate to ammonia by many bacteria including Enterobacteria, and annamox or anaerobic ammonium oxidation for conversion of nitrite and ammonium ion directly to molecular nitrogen by certain Planctomycetota. In the nitrogen cycle, eukaryotes are involved only in the energy-consuming assimilatory nitrate reduction. More details of organism groups responsible for each transformation step can be viewed from Taxonomy mapping.

Dissimilatory nitrate reduction, nitrate => ammonia (module M00530, partly present)
Step 1: Nitrate => Nitrite. Nitrite + Acceptor + H2O <=> Nitrate + Reduced acceptor (R00798, EC 1.7.99.-). Catalysed by nitrate reductase / nitrite oxidoreductase, alpha subunit: CI789_00740; nitrate reductase / nitrite oxidoreductase, beta subunit: narH (CI789_00745); nitrate reductase gamma subunit: narI (CI789_00755). Alternatively: Nitrate + Hydroquinone <=> Nitrite + Quinone + H2O (R09497, EC 1.7.5.1). Catalysed by nitrate reductase / nitrite oxidoreductase, alpha subunit: CI789_00740; nitrate reductase / nitrite oxidoreductase, beta subunit: narH; nitrate reductase gamma subunit: narI.
Step 2: Nitrite => Ammonia. Ammonia + 3 NAD+ + 2 H2O <=> Nitrite + 3 NADH + 3 H+ (R00787, EC 1.7.1.4). Catalysed by nitrite reductase [NAD(P)H]: nirD (CI789_09330).
